partial TCA cycle (obligate autotrophs) in Streptococcus anginosus C238
Subsystem of Generated by homology with MetaCyc database (JunGeng/Microbiota-D3), a genome-scale metabolic model of Streptococcus anginosus C238. It holds 6 reactions and 5 genes.

reaction | equation | compartment | EC | gene rule | PMID
PEPCARBOX-RXN: phosphoenolpyruvate carboxylase | hydrogencarbonate + phosphoenolpyruvate -> oxaloacetate + phosphate | system | 4.1.1.31 | WP_003036032.1 | -
CITSYN-RXN: citrate synthase | acetyl-CoA + oxaloacetate + H2O -> citrate + CoA + H+ | system | 2.3.3.16, 2.3.3.1 | WP_003034276.1 | -
ACONITATEDEHYDR-RXN: citrate hydro-lyase;citrate dehydratase;citrate hydro-lyase (cis-aconitate-forming);aconitase;aconitate hydratase;Cytoplasmic aconitate hydratase | citrate <-> cis-aconitate + H2O | system | - | WP_020999511.1 | -
ACONITATEHYDR-RXN: D-threo-isocitrate hydro-lyase (cis-aconitate-forming);aconitate hydratase;aconitase | cis-aconitate + H2O <-> D-threo-isocitrate | system | - | WP_020999511.1 | -
ASPAMINOTRANS-RXN: aspartate aminotransferase;aspartate transaminase | 2-oxoglutarate + L-aspartate <-> L-glutamate + oxaloacetate | system | 2.6.1.1 | WP_003036807.1 | -
GLUTDEHYD-RXN: glutamate dehydrogenase 1 (NADP-dependent);glutamate dehydrogenase 2 (NADP-dependent);glutamate dehydrogenase (NADP-dependent);L-glutamate:NADP+ oxidoreductase (deaminating) | L-glutamate + NADP+ + H2O <-> 2-oxoglutarate + ammonium + NADPH + H+ | system | 1.4.1.4 | WP_003038859.1 | -